One subsystem of AGORA2 Bacillus megaterium NBRC 15308 ATCC 14581, a genome-scale metabolic model of Bacillus megaterium NBRC 15308 ATCC 14581, version 2.01: 10 reactions and 14 genes.

1. 3,4-Dihydroxy-2-butanone-4-phosphate synthase, EC 4.1.99.12
   D-ribulose 5-phosphate(2-) -> 3,4-dihydroxy-2-butanone 4-phosphate + Formate + H+  (cytosol)
   Genes: (BMT_RS00475 or BMT_RS23385) and BMT_RS00475

2. riboflavin synthase, EC 2.5.1.9
   4-(1-D-Ribitylamino)-5-aminouracil + 3,4-dihydroxy-2-butanone 4-phosphate -> 6,7-Dimethyl-8-(1-D-ribityl)lumazine + 2 H2O + phosphate  (cytosol)
   Genes: BMT_RS00480

3. Ferroxidase, EC 1.16.3.1
   4 Fe2+ + 4 H+ + O2 -> 4 Fe3+ + 2 H2O  (cytosol)
   Genes: BMT_RS02830 or BMT_RS14610

4. GTP cyclohydrolase II, EC 3.5.4.25
   GTP + 3 H2O -> 2,5-Diamino-6-hydroxy-4-(5-phosphoribosylamino)-pyrimidine + Formate + 2 H+ + Diphosphate  (cytosol)
   Genes: BMT_RS23385 or BMT_RS00475

5. diaminohydroxyphosphoribosylaminopyrimidine deaminase, EC 3.5.4.26
   2,5-Diamino-6-hydroxy-4-(5-phosphoribosylamino)-pyrimidine + H2O + H+ -> 5-Amino-6-(5-phosphoribosylamino)uracil + Ammonium  (cytosol)
   Genes: BMT_RS23390 and BMT_RS23390

6. 5-amino-6-(5-phosphoribosylamino)uracil reductase, EC 1.1.1.193
   5-Amino-6-(5-phosphoribosylamino)uracil + H+ + NADPH -> 5-Amino-6-(5-phosphoribitylamino)uracil + NADP+  (cytosol)
   Genes: BMT_RS23390

7. GTP diphosphokinase, EC 2.7.6.5
   ATP + GTP -> AMP + Guanosine 3-diphosphate 5-triphosphate + H+  (cytosol)
   Genes: BMT_RS01640 or (BMT_RS22140 or BMT_RS25970)

8. Riboflavin Kinase, EC 2.7.1.26
   ATP + Riboflavin -> ADP + FMN + H+  (cytosol)
   Genes: (BMT_RS23900 or BMT_RS16815 or BMT_RS28385) and (BMT_RS28385 or BMT_RS16815 or BMT_RS23900)

9. FMN Adenylyltransferase, EC 2.7.7.2
   ATP + FMN + H+ -> FAD + Diphosphate  (cytosol)
   Genes: (BMT_RS28385 or BMT_RS23900 or BMT_RS16815) and (BMT_RS16815 or BMT_RS23900 or BMT_RS28385)

10. FMN reductase, EC 1.5.1.29
   FMN + H+ + NADH -> Reduced FMN + NAD+  (cytosol)
   Genes: BMT_RS16820 or BMT_RS02055

Subsystem: Vitamin B2 metabolism